Pathway: Biosynthesis of siderophore group nonribosomal peptides - Desulfitobacterium hafniense Y51
KEGG pathway dsy01053
Organism: Desulfitobacterium hafniense Y51 (Prokaryotes > Bacteria > Clostridia > Desulfitobacterium)
Derived from the reference map by orthology, which does not show that the pathway is active here.
Class: Metabolism > Metabolism of terpenoids and polyketides

[Reactions]
* Chorismate <=> Isochorismate (R01717, EC 5.4.4.2). Catalysed by menaquinone-specific isochorismate synthase: menF (DSY0517).
* Isochorismate => Salicylate. Isochorismate <=> Salicylate + Pyruvate (R06602, EC 4.2.99.21). Catalysed by salicylate synthetase: DSY2818.

[Other genes on the map]
* DSY2821: hypothetical protein [K12240; EC 6.2.1.69]
* DSY2823: hypothetical protein [K04783; EC 6.3.2.-]
* DSY2822: hypothetical protein [K04784]

[Compounds on the reference map, across all species]
2,3-Dihydroxybenzoate; Chorismate; Salicylate; Isochorismate; (2S,3S)-2,3-Dihydro-2,3-dihydroxybenzoate; Enterochelin; Vibriobactin; Pyochelin; Yersiniabactin; Mycobactin S; Corynebactin; Myxochelin A; Myxochelin B
